Pf_fromGenome_PpBiomass_gapfilled_ATPM_v6 (auz107/DS_Lab): Lysine degradation
Organism: an organism or community that the file does not name
10 reactions and 18 genes.
The model file names no subsystems; reactions are grouped by the subsystem or pathway that their identifiers have in BiGG, VMH, KEGG or MetaCyc, so a group may be only a fragment of its pathway.

reaction | equation | compartment | EC | gene rule | PMID
rxn00868_c0: Butanoyl-CoA:(acceptor) 2,3-oxidoreductase | H+ + Crotonyl-CoA + NADH => Butyryl-CoA + NAD | cytosol_0 | 1.3.1.44, 1.3.8.1 | kb|g.392.peg.3117 or kb|g.392.peg.2929 or kb|g.392.peg.1602 or kb|g.392.peg.2073 or kb|g.392.peg.4046 or kb|g.392.peg.670 or kb|g.392.peg.2637 | -
rxn00312_c0: L-Lysine:oxygen 2-oxidoreductase (decarboxylating) | L-Lysine + O2 => H2O + CO2 + 5-Aminopentanamide | cytosol_0 | 1.13.12.2 | kb|g.392.peg.5646 or kb|g.392.peg.5323 | -
rxn01630_c0: 5-Aminopentanamide amidohydrolase | 5-Aminopentanamide + H2O => NH3 + 5-Aminopentanoate | cytosol_0 | 3.5.1.30 | kb|g.392.peg.5701 or kb|g.392.peg.5605 | -
rxn01578_c0: L-Pipecolate:NAD+ 2-oxidoreductase | L-Pipecolate + NAD <=> delta1-Piperideine-2-carboxylate + NADH + H+ | cytosol_0 | 1.5.1.1, 1.5.1.21 | kb|g.392.peg.2807 | -
rxn01579_c0: L-Pipecolate:NADP+ 2-oxidoreductase | NADP + L-Pipecolate <=> delta1-Piperideine-2-carboxylate + H+ + NADPH | cytosol_0 | 1.5.1.1, 1.5.1.21 | kb|g.392.peg.2807 | -
rxn01729_c0: glutarate-semialdehyde:NAD+ oxidoreductase | 5-Oxopentanoate + NAD + H2O => NADH + Glutarate + 2 H+ | cytosol_0 | 1.2.1.20 | kb|g.392.peg.3703 or kb|g.392.peg.3531 | -
rxn00322_c0: L-Lysine carboxy-lyase | L-Lysine + H+ => Cadaverine + CO2 | cytosol_0 | 4.1.1.18 | kb|g.392.peg.56 or kb|g.392.peg.2912 | -
rxn01580_c0: L-Pipecolate:oxygen 1,6-oxidoreductase | O2 + L-Pipecolate => delta1-Piperideine-6-L-carboxylate + H2O2 | cytosol_0 | 1.5.3.7 | kb|g.392.peg.6044 | -
rxn01581_c0: L-Pipecolate:(acceptor) 1,6-oxidoreductase | L-Pipecolate + FAD <=> delta1-Piperideine-6-L-carboxylate + FADH2 | cytosol_0 | 1.5.99.3 | kb|g.392.peg.6254 | -
rxn02916_c0: 6-Amino-2-oxohexanoate cyclation | 2-Oxo-6-aminocaproate => H+ + H2O + delta1-Piperideine-2-carboxylate | cytosol_0 | - | unknown gene | -

Genes: kb|g.392.peg.3117, kb|g.392.peg.2929, kb|g.392.peg.1602, kb|g.392.peg.2073, kb|g.392.peg.4046, kb|g.392.peg.670, kb|g.392.peg.2637, kb|g.392.peg.5646, kb|g.392.peg.5323, kb|g.392.peg.2807, kb|g.392.peg.3703, kb|g.392.peg.3531, kb|g.392.peg.56, kb|g.392.peg.2912, kb|g.392.peg.5701, kb|g.392.peg.5605, kb|g.392.peg.6044, kb|g.392.peg.6254